# Cardiolipin Biosynthesis CL(11:0/i-16:0/18:0/a-21:0) (SMP0615000)

Organism: Rattus norvegicus
Category: Metabolite Pathway / Metabolic
Propagated by homology from SMP0188198

## Summary
Cardiolipin (CL) is an important component of the inner mitochondrial membrane where it constitutes about 20% of the total lipid composition. It is essential for the optimal function of numerous enzymes that are involved in mitochondrial energy metabolism (Wikipedia). Cardiolipin biosynthesis occurs mainly in the mitochondria, but there also exists an alternative synthesis route for CDP-diacylglycerol that takes place in the endoplasmic reticulum. This second route may supplement this pathway. All membrane-localized enzymes are coloured dark green in the image. First, dihydroxyacetone phosphate (or glycerone phosphate) from glycolysis is used by the cytosolic enzyme glycerol-3-phosphate dehydrogenase [NAD(+)] to synthesize sn-glycerol 3-phosphate. Second, the mitochondrial outer membrane enzyme glycerol-3-phosphate acyltransferase esterifies an acyl-group to the sn-1 position of sn-glycerol 3-phosphate to form 1-acyl-sn-glycerol 3-phosphate (lysophosphatidic acid or LPA). Third, the enzyme 1-acyl-sn-glycerol-3-phosphate acyltransferase converts LPA into phosphatidic acid (PA or 1,2-diacyl-sn-glycerol 3-phosphate) by esterifying an acyl-group to the sn-2 position of the glycerol backbone. PA is then transferred to the inner mitochondrial membrane to continue cardiolipin synthesis. Fourth, magnesium-dependent phosphatidate cytidylyltransferase catalyzes the conversion of PA into CDP-diacylglycerol. Fifth, CDP-diacylglycerol--glycerol-3-phosphate 3-phosphatidyltransferase synthesizes phosphatidylglycerophosphate (PGP). Sixth, phosphatidylglycerophosphatase and protein-tyrosine phosphatase dephosphorylates PGP to form phosphatidylglycerol (PG). Last, cardiolipin synthase catalyzes the synthesis of cardiolipin by transferring a phosphatidyl group from a second CDP-diacylglycerol to PG. It requires a divalent metal cation cofactor.

## References
PMID 15057822, PMID 22673903, PMID 15489334, PMID 15632090